One subsystem of 386894.6 (emmamglass/ProbioticsAndWomensHealth), a genome-scale metabolic model of Streptococcus iniae 9117: 4 reactions and 4 genes.
The model file names no subsystems; reactions are grouped by the subsystem or pathway that their identifiers have in BiGG, VMH, KEGG or MetaCyc, so a group may be only a fragment of its pathway.
The model names genes by KEGG entries, such as skl:C7J89_01185. These are probably homologs, not this organism's own genes.

1. D-Chiro-Inositol:Nad+ Oxidoreductase, EC 1.1.1.18, 1.1.1.369
   (+)-chiro-inositol + NAD <=> (2R,3R,4S,5S,6R)-2,3,4,5,6-pentahydroxycyclohexanone + NADH + H+  (cytosol)
   Genes: skl:C7J89_01185

2. scyllo-inositol:NADP+ oxidoreductase, EC 1.1.1.-, 1.1.1.371
   scyllo-Inositol + NADP <=> NADPH + H+ + 2-Inosose  (cytosol)
   Genes: afla:FHG64_05060 or sik:K710_1505

3. 1D-myo-Inositol 1-phosphate phosphohydrolase, EC 3.1.3.25
   Inositol 1-phosphate + H2O => Phosphate + L-Inositol  (cytosol)
   Genes: sik:K710_0975

4. 1D-myo-Inositol 4-phosphate phosphohydrolase, EC 3.1.3.25
   Inositol 4-phosphate + H2O => Phosphate + L-Inositol  (cytosol)
   Genes: sik:K710_0975

Genes: skl:C7J89_01185, afla:FHG64_05060, sik:K710_1505, sik:K710_0975

Subsystem: Inositol phosphate metabolism